Cardiolipin Biosynthesis CL(16:0/i-16:0/18:2(9Z,11Z)/25:0) (SMP0513203)

Organism: Mus musculus
Category: Metabolite Pathway / Metabolic

Summary
Cardiolipin (CL) is an important component of the inner mitochondrial membrane where it constitutes about 20% of the total lipid composition. It is essential for the optimal function of numerous enzymes that are involved in mitochondrial energy metabolism (Wikipedia). Cardiolipin biosynthesis occurs mainly in the mitochondria, but there also exists an alternative synthesis route for CDP-diacylglycerol that takes place in the endoplasmic reticulum. This second route may supplement this pathway. All membrane-localized enzymes are coloured dark green in the image. First, dihydroxyacetone phosphate (or glycerone phosphate) from glycolysis is used by the cytosolic enzyme glycerol-3-phosphate dehydrogenase [NAD(+)] to synthesize sn-glycerol 3-phosphate. Second, the mitochondrial outer membrane enzyme glycerol-3-phosphate acyltransferase esterifies an acyl-group to the sn-1 position of sn-glycerol 3-phosphate to form 1-acyl-sn-glycerol 3-phosphate (lysophosphatidic acid or LPA). Third, the enzyme 1-acyl-sn-glycerol-3-phosphate acyltransferase converts LPA into phosphatidic acid (PA or 1,2-diacyl-sn-glycerol 3-phosphate) by esterifying an acyl-group to the sn-2 position of the glycerol backbone. PA is then transferred to the inner mitochondrial membrane to continue cardiolipin synthesis. Fourth, magnesium-dependent phosphatidate cytidylyltransferase catalyzes the conversion of PA into CDP-diacylglycerol. Fifth, CDP-diacylglycerol--glycerol-3-phosphate 3-phosphatidyltransferase synthesizes phosphatidylglycerophosphate (PGP). Sixth, phosphatidylglycerophosphatase and protein-tyrosine phosphatase dephosphorylates PGP to form phosphatidylglycerol (PG). Last, cardiolipin synthase catalyzes the synthesis of cardiolipin by transferring a phosphatidyl group from a second CDP-diacylglycerol to PG. It requires a divalent metal cation cofactor.

Reactions among these elements
1. Dihydroxyacetone phosphate + NADH => Glycerol 3-phosphate + NAD; enzyme: Glycerol-3-phosphate dehydrogenase [NAD(+)], cytoplasmic (Gpd1)

Proteins
Glycerol-3-phosphate dehydrogenase [NAD(+)], cytoplasmic (Gpd1, P13707); Glycerol-3-phosphate dehydrogenase [NAD(+)], cytoplasmic (Gpd1, Q5DTS5); 1-Acyl-sn-glycerol-3-phosphate acyltransferase epsilon (Agpat5, Q9D1E8); 1-acyl-sn-glycerol-3-phosphate acyltransferase epsilon (Agpat5, Q8CGN6); Phosphatidate cytidylyltransferase 2 (Cds2, Q99L43); Phosphatidate cytidylyltransferase 2 (Cds2, Q6NSU1); CDP-diacylglycerol--glycerol-3-phosphate 3-phosphatidyltransferase, mitochondrial (Pgs1, Q8BHF7); CDP-diacylglycerol--glycerol-3-phosphate 3-phosphatidyltransferase, mitochondrial (Pgs1, Q8R4R7); Phosphatidylglycerophosphatase and protein-tyrosine phosphatase 1 (Ptpmt1, Q66GT5); Phosphatidylglycerophosphatase and protein-tyrosine phosphatase 1 (Ptpmt1, Q9D622); Glycerol-3-phosphate acyltransferase; Cardiolipin synthase

Genes in the diagram
Gpam, Crls1

Metabolites
Coenzyme A; Cytidine monophosphate; Cytidine triphosphate; Dihydroxyacetone phosphate; Glycerol 3-phosphate; Hydrogen Ion; Isohexadecanoyl-CoA; LysoPA(16:0/0:0); NAD; NADH; PG(16:0/16:0); Phosphate; Pyrophosphate; Water

References
PMID 3027100, PMID 3755721, PMID 3015943, PMID 1721057, PMID 16682971, PMID 16141072